One subsystem of Path2Models BMID000000141583, a genome-scale metabolic model of Helicobacter felis (strain ATCC 49179 / NCTC 12436 / CS1): 6 reactions and 7 genes.
The model assigns no subsystems; reactions are grouped by the KEGG pathway of their KEGG reaction, so a group may be only a fragment of its pathway. Arrows are two-way because the pipeline did not curate directions.

reaction | equation | compartment | EC | gene rule | PMID
5,10-Methylenetetrahydrofolate:glycine hydroxymethyltransferase | (6R)-5,10-methylenetetrahydrofolate + H2O + glycine <-> L-serine + (6S)-5,6,7,8-tetrahydrofolate | intracellular | 2.1.2.1 | HFELIS_RS06485 or MetaCyc_GHMC_1305_MONOMER | -
(5-Glutamyl)-peptide:amino-acid 5-glutamyltransferase | H2O + gamma-Glutamyl-beta-cyanoalanine <-> H(+) + 3-cyano-L-alaninate + L-glutamate | intracellular | 2.3.2.2 | ggt | -
gamma-Glutamyl-beta-aminopropiononitrile amidohydrolase | H2O + gamma-glutamyl-beta-aminopropiononitrile <-> β-aminopropionitrile + L-glutamate | intracellular | 2.3.2.2 | ggt | -
Formamide amidohydrolase | formamide + H2O <-> NH4(+) + formate | intracellular | 3.5.1.49 | HFELIS_RS04360 or MetaCyc_GHMC_876_MONOMER | -
L-Asparagine amidohydrolase | NH4(+) + L-aspartate(1-) <-> L-asparagine zwitterion + H2O | intracellular | 3.5.1.1, 3.5.1.38, 3.5.5.4 | HFELIS_RS01645 or MetaCyc_GHMC_329_MONOMER | -
L-aspartate:ammonia ligase (AMP-forming) | H(+) + diphosphate(3-) + AMP + L-asparagine zwitterion <-> NH4(+) + ATP + L-aspartate(1-) | intracellular | 6.3.1.1, 6.3.5.4 | HFELIS_RS01645 | -

Genes: HFELIS_RS01645, MetaCyc_GHMC_329_MONOMER, HFELIS_RS06485, MetaCyc_GHMC_1305_MONOMER, ggt, HFELIS_RS04360, MetaCyc_GHMC_876_MONOMER

Subsystem: Cyanoamino acid metabolism